One subsystem of SRR9219875.asm1 (Gibbons-Lab/2021_microbiome_course_data), a genome-scale metabolic model of an organism or community that the file does not name: 37 reactions and 24 genes.
The model file names no subsystems; reactions are grouped by the subsystem or pathway that their identifiers have in BiGG, VMH, KEGG or MetaCyc, so a group may be only a fragment of its pathway.

- N2-Acetyl-L-ornithine + H2O -> Acetate + Ornithine in the cytosol. Acetylornithine deacetylase (EC 3.5.1.14, 3.5.1.16), encoded by k141_11_28 or k141_33_43 or k141_57_63.
- Carbamoyl phosphate + Ornithine <-> L-Citrulline + H+ + Phosphate in the cytosol. Ornithine carbamoyltransferase (EC 2.1.3.3), encoded by k141_22_2 or k141_34_71.
- L-Aspartate + ATP + L-Citrulline -> AMP + N(omega)-(L-Arginino)succinate + H+ + Diphosphate in the cytosol. Argininosuccinate synthase (EC 6.3.4.5), encoded by k141_22_45 or k141_22_47.
- N(omega)-(L-Arginino)succinate <-> L-Arginine + Fumarate in the cytosol. Argininosuccinate lyase (EC 4.3.2.1), encoded by k141_22_47.
- L-Arginine + H2O -> L-Citrulline + Ammonium in the cytosol. Arginine deiminase (EC 3.5.3.6), encoded by k141_9_1.
- L-Citrulline + H+ + Phosphate -> Carbamoyl phosphate + Ornithine in the cytosol. Ornithine carbamoyltransferase  catabolic, encoded by k141_22_2.
- 2-Oxoglutarate + Ornithine <-> L-Glutamate 5-semialdehyde + L-Glutamate in the cytosol. Ornithine transaminase (EC 2.6.1.13), encoded by k141_33_41.
- L-Glutamate 5-semialdehyde -> 1-Pyrroline-5-carboxylate + H2O + H+ in the cytosol. L-glutamate 5-semialdehyde dehydratase (spontaneous), spontaneous (no gene).
- 1-Pyrroline-5-carboxylate + 2 H+ + Nicotinamide adenine dinucleotide phosphate - reduced -> Nicotinamide adenine dinucleotide phosphate + L-Proline in the cytosol. Pyrroline-5-carboxylate reductase (EC 1.5.1.2), encoded by k141_41_4.
- L-Proline <-> D-Proline + H+ in the cytosol. PROR, encoded by k141_31_18.
- 1-Pyrroline-5-carboxylate + 2 H+ + Nicotinamide adenine dinucleotide - reduced -> Nicotinamide adenine dinucleotide + L-Proline in the cytosol. Pyrroline-5-carboxylate reductase(nadh) (EC 1.5.1.2, 1.5.99.8), encoded by k141_41_4.
- Acetyl-CoA + L-Glutamate -> N-Acetyl-L-glutamate + Coenzyme A + H+ in the cytosol. N-acetylglutamate synthase (EC 2.3.1.1), encoded by k141_33_43.
- N-Acetyl-L-glutamate + ATP -> N-Acetyl-L-glutamyl 5-phosphate + ADP in the cytosol. Acetylglutamate kinase (EC 2.7.2.8), encoded by k141_33_42.
- N-Acetyl-L-glutamate 5-semialdehyde + Nicotinamide adenine dinucleotide phosphate + Phosphate <-> N-Acetyl-L-glutamyl 5-phosphate + H+ + Nicotinamide adenine dinucleotide phosphate - reduced in the cytosol. N-acetyl-g-glutamyl-phosphate reductase (EC 1.2.1.38), encoded by k141_33_44.
- N2-Acetyl-L-ornithine + 2-Oxoglutarate <-> N-Acetyl-L-glutamate 5-semialdehyde + L-Glutamate in the cytosol. Acetylornithine transaminase (EC 2.6.1.11), encoded by k141_33_41.
- N-Acetyl-L-glutamate 5-semialdehyde + H2O -> Acetate + L-Glutamate 5-semialdehyde in the cytosol. N-acetylornithine deacetylase, encoded by k141_11_28.
- ATP + L-Glutamate -> ADP + L-Glutamate 5-phosphate in the cytosol. Glutamate 5-kinase (EC 2.7.2.11), encoded by k141_63_10 or k141_63_12.
- L-Glutamate 5-phosphate + H+ + Nicotinamide adenine dinucleotide phosphate - reduced -> L-Glutamate 5-semialdehyde + Nicotinamide adenine dinucleotide phosphate + Phosphate in the cytosol. Glutamate-5-semialdehyde dehydrogenase (EC 1.2.1.41), encoded by k141_63_10.
- L-Glutamate 5-phosphate + H+ + Nicotinamide adenine dinucleotide - reduced -> L-Glutamate 5-semialdehyde + Nicotinamide adenine dinucleotide + Phosphate in the cytosol. Glutamate 5 semialdehyde dehydrogenase (EC 1.2.1.41), encoded by k141_63_10.
- S-Adenosyl-L-methionine + H+ -> S-Adenosylmethioninamine + CO2 in the cytosol. Adenosylmethionine decarboxylase (EC 4.1.1.50), no gene assigned.
- S-Adenosylmethioninamine + Putrescine -> 5-Methylthioadenosine + H+ + Spermidine in the cytosol. Spermidine synthase (EC 2.5.1.16), no gene assigned.
- 5-Methylthioadenosine + H2O -> 5-Methylthio-D-ribose + Adenine in the cytosol. Methylthioadenosine nucleosidase (EC 3.2.2.16, 3.2.2.9), encoded by k141_24_11.
- 5-Methylthio-D-ribose + ATP -> 5-Methylthio-5-deoxy-D-ribose 1-phosphate + ADP + H+ in the cytosol. 5-methylthioribose kinase (EC 2.7.1.100), no gene assigned.
- 5-Methylthio-5-deoxy-D-ribose 1-phosphate <-> 5-Methylthio-5-deoxy-D-ribulose 1-phosphate in the cytosol. 5-methylthioribose-1-phosphate isomerase (EC 5.3.1.23), no gene assigned.
- 5-Methylthio-5-deoxy-D-ribulose 1-phosphate -> 2,3-diketo-5-methylthio-1-phosphopentane + H2O in the cytosol. 5-Methylthio-5-deoxy-D-ribulose 1-phosphate dehydratase (EC 4.2.1.109), no gene assigned.
- 2,3-diketo-5-methylthio-1-phosphopentane + 3 H2O + 2 Nicotinamide adenine dinucleotide -> 2-keto-4-methylthiobutyrate + Formate + 4 H+ + 2 Nicotinamide adenine dinucleotide - reduced + Phosphate in the cytosol. 2,3-diketo-5-methylthio-1-phosphopentane degradation reaction, no gene assigned.
- H2O + L-Prolinylglycine -> Glycine + L-Proline in the cytosol. Aminopeptidase (pro-gly), encoded by k141_33_25.
- 2 ATP + L-Glutamine + H2O + Bicarbonate -> 2 ADP + Carbamoyl phosphate + L-Glutamate + 2 H+ + Phosphate in the cytosol. Carbamoyl-phosphate synthase (glutamine-hydrolysing) (EC 6.3.5.5), encoded by k141_2_11 or k141_2_12 or k141_36_55 or (k141_2_11 and k141_2_12).
- 2-Oxoglutarate + Putrescine -> 4-Aminobutanal + L-Glutamate in the cytosol. Putrescine Transaminase (EC 2.6.1.29, 2.6.1.82), no gene assigned.
- 4-Aminobutanal + H2O + Nicotinamide adenine dinucleotide -> 4-Aminobutanoate + 2 H+ + Nicotinamide adenine dinucleotide - reduced in the cytosol. Aminobutyraldehyde dehydrogenase (EC 1.2.1.-, 1.2.1.19, 1.2.1.3), encoded by k141_39_40.
- 4-Aminobutanoate + 2-Oxoglutarate -> L-Glutamate + Succinic semialdehyde in the cytosol. 4-aminobutyrate transaminase (EC 2.6.1.19), encoded by k141_33_41.
- H2O + Nicotinamide adenine dinucleotide + Succinic semialdehyde -> 2 H+ + Nicotinamide adenine dinucleotide - reduced + Succinate in the cytosol. Succinate-semialdehyde dehydrogenase (NAD) (EC 1.2.1.16, 1.2.1.24), encoded by k141_36_59.
- H2O + Nicotinamide adenine dinucleotide phosphate + Succinic semialdehyde -> 2 H+ + Nicotinamide adenine dinucleotide phosphate - reduced + Succinate in the cytosol. Succinate-semialdehyde dehydrogenase (NADP) (EC 1.2.1.16, 1.2.1.79), encoded by k141_36_59 or k141_39_40.
- 2-Oxoglutarate + L erythro 4 Hydroxyglutamate -> 4 Hydroxy 2 oxoglutarate + L-Glutamate in the cytosol. L erythro 4 Hydroxyglutamate2 oxoglutarate aminotransferase (EC 2.6.1.23), encoded by k141_19_44 or k141_63_52.
- L 1 Pyrroline 3 hydroxy 5 carboxylate + 2 H+ + Nicotinamide adenine dinucleotide phosphate - reduced <-> Trans 4 Hydroxy L proline + Nicotinamide adenine dinucleotide phosphate in the cytosol. L hydroxyproline reductase  NADP (EC 1.5.1.12, 1.5.1.2), encoded by k141_41_4.
- Trans 4 Hydroxy L proline + Nicotinamide adenine dinucleotide <-> L 1 Pyrroline 3 hydroxy 5 carboxylate + 2 H+ + Nicotinamide adenine dinucleotide - reduced in the cytosol. Trans-4-Hydroxy-L-proline:NAD+ 5-oxidoreductase Arginine and proline metabolism EC:1.5.1.2 (EC 1.5.1.12), encoded by k141_41_4.
- L 1 Pyrroline 3 hydroxy 5 carboxylate + 2 H2O + Nicotinamide adenine dinucleotide -> L erythro 4 Hydroxyglutamate + H+ + Nicotinamide adenine dinucleotide - reduced in the cytosol. L-1-pyrroline-3-hydroxy-5-carboxylate dehydrogenase (EC 1.2.1.88, 1.5.1.12), no gene assigned.

Genes: k141_33_41, k141_39_40, k141_33_42, k141_33_43, k141_11_28, k141_57_63, k141_33_44, k141_33_25, k141_9_1, k141_22_47, k141_22_45, k141_2_11, k141_2_12, k141_36_55, k141_19_44, k141_63_52, k141_63_10, k141_63_12, k141_41_4, k141_24_11, k141_22_2, k141_34_71, k141_31_18, k141_36_59

Subsystem: Arginine and proline metabolism